Benzoate degradation in Prevotella melaninogenica ATCC 25845
Subsystem of 553174.6 (emmamglass/PATHGENN), a genome-scale metabolic model of Prevotella melaninogenica ATCC 25845. It holds 4 reactions and 3 genes.
The model file names no subsystems; reactions are grouped by the subsystem or pathway that their identifiers have in BiGG, VMH, KEGG or MetaCyc, so a group may be only a fragment of its pathway.
Gene identifiers with a prefix, such as sdj:NCTC13534_00262, appear to be sequence matches in KEGG and can belong to other species.

reaction | equation | compartment | EC | gene rule | PMID
Catechol:oxygen 2,3-oxidoreductase(decyclizing) | Catechol + O2 => 2-Hydroxymuconic semialdehyde + H+ | cytosol | 1.13.11.2 | sdj:NCTC13534_00262 | -
2,3-dihydroxybenzenesulfonate 2,3-dioxygenase | 3-Sulfocatechol + H2O + O2 => 2-Hydroxymuconate + 2 H+ + Sulfite | cytosol | 1.13.11.2 | sdj:NCTC13534_00262 | -
4-Carboxymuconolactone carboxy-lyase | 4-Carboxymuconolactone + H+ => CO2 + 3-oxoadipate-enol-lactone | cytosol | 4.1.1.44 | pmz:HMPREF0659_A6420 | -
4-Carboxymethylbut-3-en-4-olide enol-lactonohydrolase | 3-oxoadipate-enol-lactone + H2O <=> 3-Oxoadipate + H+ | cytosol | 3.1.1.24 | samy:DB32_006170 | -

Genes: samy:DB32_006170, sdj:NCTC13534_00262, pmz:HMPREF0659_A6420